AGORA2 Enterococcus faecium UAA431: Pentose and glucuronate interconversions
Organism: Enterococcus faecium UAA431
11 reactions and 11 genes.

- L-arabinitol + Nicotinamide adenine dinucleotide phosphate ⇌ L-arabinose + proton + Nicotinamide adenine dinucleotide phosphate - reduced in the cytosol. L-arabinitol:NADP oxidoreductase (EC 1.1.1.21), encoded by UIY_RS09705.
- L-arabinose ⇌ L-Ribulose in the cytosol. L-arabinose isomerase (EC 5.3.1.4), encoded by UIY_RS13040.
- D-glucuronate ⇌ D-Fructuronate in the cytosol. glucuronate isomerase (D-glucuronate) (EC 5.3.1.12), encoded by UIY_RS07570.
- D-Mannonate + Nicotinamide adenine dinucleotide ⇌ D-Fructuronate + proton + Nicotinamide adenine dinucleotide - reduced in the cytosol. Mannonate oxidoreductase (EC 1.1.1.57), encoded by UIY_RS07925.
- D-Galacturonate ⇌ D-Tagaturonate in the cytosol. glucuronate isomerase (D-galacturonate) (EC 5.3.1.12), encoded by UIY_RS07570.
- D-Altronate + Nicotinamide adenine dinucleotide ⇌ proton + Nicotinamide adenine dinucleotide - reduced + D-Tagaturonate in the cytosol. tagaturonate reductase (EC 1.1.1.58), encoded by UIY_RS07580.
- D-Mannonate → 2-Dehydro-3-deoxy-D-gluconate + Water in the cytosol. D-mannonate hydrolyase (EC 4.2.1.8), encoded by UIY_RS07930.
- 2-Dehydro-3-deoxy-D-gluconate + ATP → 2-Dehydro-3-deoxy-D-gluconate 6-phosphate + ADP + proton in the cytosol. 2-dehydro-3-deoxygluconokinase (EC 2.7.1.178, 2.7.1.45), encoded by UIY_RS04685.
- L-Ribulose 5-phosphate ⇌ L-Xylulose 5-phosphate in the cytosol. L-ribulose-5-phosphate 3-epimerase (EC 5.1.3.22, 5.-.-.-), encoded by 1158639.3.2495_38.peg.
- L-Ribulose 5-phosphate ⇌ D-xylulose 5-phosphate(2-) in the cytosol. L-ribulose-phosphate 4-epimerase (EC 5.1.3.4), encoded by UIY_RS13045 or UIY_RS09810.
- ATP + L-xylulose ⇌ ADP + proton + L-Xylulose 1-phosphate in the cytosol. Rhamnulokinase (EC 2.7.1.5), encoded by UIY_RS04650.

Genes: UIY_RS09705, UIY_RS13040, UIY_RS04685, UIY_RS07570, UIY_RS07925, UIY_RS07930, 1158639.3.2495_38.peg, UIY_RS13045, UIY_RS09810, UIY_RS04650, UIY_RS07580